1121360.3 (emmamglass/ProbioticsAndWomensHealth): Glycerolipid metabolism
Organism: Corynebacterium freiburgense DSM 45254
9 reactions and 16 genes.
The model file names no subsystems; reactions are grouped by the subsystem or pathway that their identifiers have in BiGG, VMH, KEGG or MetaCyc, so a group may be only a fragment of its pathway.
The model names genes by KEGG entries, such as caz:CARG_03910. These are probably homologs, not this organism's own genes.

- Triglyceride + H2O ⇌ 1,2-Diacyl-sn-glycerol + Fatty acid + H+ in the cytosol. Triacylglycerol acylhydrolase (EC 3.1.1.3), encoded by caz:CARG_03910 or caz:CARG_06175.
- CoA + Triglyceride ⇌ Acyl-CoA + 1,2-Diacyl-sn-glycerol in the cytosol. Acyl-Coa:1,2-Diacyl-Sn-Glycerol O-Acyltransferase (EC 2.3.1.20), encoded by goq:ACH46_01160 or cei:CEPID_11645 or cmv:CMUST_11795 or cted:CTEST_01425.
- 1,2-Diacyl-sn-glycerol + H2O ⇌ Carboxylic acid + Glyceride + H+ in the cytosol. Diacylglycerol Acylhydrolase (EC 3.1.1.3, 3.1.1.79), encoded by caz:CARG_03910 or caz:CARG_06175.
- H2O + Glyceride ⇌ Carboxylic acid + H+ + Glycerol in the cytosol. Monoacylglycerol Acylhydrolase (EC 3.1.1.23, 3.1.1.79), encoded by pom:MED152_09970.
- ATP + Glycerol ⇌ ADP + H+ + Glycerol-3-phosphate in the cytosol. ATP:glycerol 3-phosphotransferase (EC 2.7.1.30), encoded by cgk:CGERO_05385.
- Glycerol-3-phosphate + H2O → Glycerol + Phosphate in the cytosol. Sn-Glycerol-3-Phosphate Phosphohydrolase (EC 3.1.3.21), encoded by sace:GIY23_11315 or cef:CE1545 or gbr:Gbro_2830.
- ATP + 1,2-Diacyl-sn-glycerol ⇌ ADP + H+ + 1,2-diacyl-sn-glycerol 3-phosphate in the cytosol. ATP:1,2-diacylglycerol 3-phosphotransferase (EC 2.7.1.107), encoded by bcn:Bcen_1660 or cgy:CGLY_01225 or psei:GCE65_07995.
- UDP-glucose + 1,2-Diacyl-sn-glycerol ⇌ Glcbeta1->3acyl2Gro + UDP in the cytosol. UDPglucose:1,2-diacylglycerol 3-D-glucosyltransferase (EC 2.4.1.157, 2.4.1.336), encoded by csg:Cylst_1993.
- H2O + NAD + D-Glyceraldehyde → NADH + 2 H+ + Glycerate in the cytosol. D-Glyceraldehyde:Nad+ Oxidoreductase (EC 1.2.1.3), encoded by sld:T261_0279.